A KEGG organism pathway
Organism: Triticum aestivum (bread wheat) (Eukaryotes > Plants > Monocots > Grass family) (part 12 of 18)
Genes are placed on KEGG's reference pathway by orthology. The organism may not use every step.

[Further reactions]
- 1-(5'-Phosphoribosyl)-5-amino-4-imidazolecarboxamide <=> 5-Amino-4-imidazolecarboxyamide. 1-(5'-Phosphoribosyl)-5-amino-4-imidazolecarboxamide + Diphosphate <=> 5-Amino-4-imidazolecarboxyamide + 5-Phospho-alpha-D-ribose 1-diphosphate (R04378, EC 2.4.2.7). Catalysed by adenine phosphoribosyltransferase: 123045960, 123102381, 123119570, 123127780, 123137462, 123144817, 123189694, 543100, 543227.
- IMP <=> Hypoxanthine. IMP + Diphosphate <=> Hypoxanthine + 5-Phospho-alpha-D-ribose 1-diphosphate (R01132, EC 2.4.2.8). Catalysed by hypoxanthine phosphoribosyltransferase: 100037608, 123040878, 123180716.
- Dimethylallyl diphosphate <=> tRNA containing 6-isopentenyladenosine. Dimethylallyl diphosphate + tRNA adenine <=> Diphosphate + tRNA containing 6-isopentenyladenosine (R01122, EC 2.5.1.75). Catalysed by tRNA dimethylallyltransferase: 123049268, 123149870, 123162461, 123169899, 123185361.
- Dimethylallyl diphosphate <=> Isopentenyladenosine-5'-triphosphate. Dimethylallyl diphosphate + ATP <=> Isopentenyladenosine-5'-triphosphate + Diphosphate (R08051, EC 2.5.1.112). Catalysed by adenylate dimethylallyltransferase (cytokinin synthase): 101290601, 101290602, 101290678, 123056848, 123058494, 123065576, 123067418, 123101319, 123108136, 123114770, 123117349, 123120515, 123125875, 123144059, 123175463, 123180738.
- Isopentenyladenosine-5'-triphosphate <=> trans-Zeatin riboside triphosphate. Isopentenyladenosine-5'-triphosphate + [Reduced NADPH---hemoprotein reductase] + Oxygen <=> trans-Zeatin riboside triphosphate + [Oxidized NADPH---hemoprotein reductase] + H2O (R08053). Catalysed by cytokinin trans-hydroxylase: 123107025, 123116150, 123124776, 123153410, 123160811, 123169838.
- 3-Methyl-2-oxobutanoic acid <=> [Dihydrolipoyllysine-residue (2-methylpropanoyl)transferase] S-(2-methylpropanoyl)dihydrolipoyllysine. 3-Methyl-2-oxobutanoic acid + Enzyme N6-(lipoyl)lysine <=> [Dihydrolipoyllysine-residue (2-methylpropanoyl)transferase] S-(2-methylpropanoyl)dihydrolipoyllysine + CO2 (R01701, EC 1.2.4.4). Catalysed by 2-oxoisovalerate dehydrogenase E1 component subunit alpha: 100682406, 123091068, 123102909, 123111084; 2-oxoisovalerate dehydrogenase E1 component subunit beta: 123131723, 123135573, 123143144.
- 2-Oxobutanoate <=> 2-(alpha-Hydroxypropyl)thiamine diphosphate. 2-Oxobutanoate + Thiamin diphosphate <=> 2-(alpha-Hydroxypropyl)thiamine diphosphate + CO2 (R10996, EC 1.2.4.4). Catalysed by 2-oxoisovalerate dehydrogenase E1 component subunit alpha: 100682406, 123091068, 123102909, 123111084; 2-oxoisovalerate dehydrogenase E1 component subunit beta: 123131723, 123135573, 123143144.
- 2-(alpha-Hydroxypropyl)thiamine diphosphate <=> Enzyme N6-(S-propyldihydrolipoyl)lysine. 2-(alpha-Hydroxypropyl)thiamine diphosphate + Enzyme N6-(lipoyl)lysine <=> Enzyme N6-(S-propyldihydrolipoyl)lysine + Thiamin diphosphate (R10997, EC 1.2.4.4). Catalysed by 2-oxoisovalerate dehydrogenase E1 component subunit alpha: 100682406, 123091068, 123102909, 123111084; 2-oxoisovalerate dehydrogenase E1 component subunit beta: 123131723, 123135573, 123143144.
- (S)-3-Methyl-2-oxopentanoic acid <=> [Dihydrolipoyllysine-residue (2-methylpropanoyl)transferase] S-(2-methylbutanoyl)dihydrolipoyllysine. (S)-3-Methyl-2-oxopentanoic acid + Enzyme N6-(lipoyl)lysine <=> [Dihydrolipoyllysine-residue (2-methylpropanoyl)transferase] S-(2-methylbutanoyl)dihydrolipoyllysine + CO2 (R04225, EC 1.2.4.4). Catalysed by 2-oxoisovalerate dehydrogenase E1 component subunit alpha: 100682406, 123091068, 123102909, 123111084; 2-oxoisovalerate dehydrogenase E1 component subunit beta: 123131723, 123135573, 123143144.
- (S)-2-Methylbutanoyl-CoA <=> [Dihydrolipoyllysine-residue (2-methylpropanoyl)transferase] S-(2-methylbutanoyl)dihydrolipoyllysine. (S)-2-Methylbutanoyl-CoA + Enzyme N6-(dihydrolipoyl)lysine <=> CoA + [Dihydrolipoyllysine-residue (2-methylpropanoyl)transferase] S-(2-methylbutanoyl)dihydrolipoyllysine (R03174, EC 2.3.1.168). Catalysed by 2-oxoisovalerate dehydrogenase E2 component (dihydrolipoyl transacylase): 123051321, 123187273.
- alpha-D-Glucose <=> D-Fructose (R00878, EC 5.3.1.5). Catalysed by xylose isomerase: 123043781, 123051637, 123187571.
- D-Fructose <=> D-Fructose 6-phosphate. ATP + D-Fructose <=> ADP + D-Fructose 6-phosphate (R00760, EC 2.7.1.1, 2.7.1.4). Catalysed by hexokinase: 123041226, 123043050, 123050951, 123060383, 123061949, 123062028, 123063415, 123063624, 123064602, 123068920, 123070644, 123070748, 123072397, 123077437, 123079140, 123080638, 123092442, 123115324, 123140702, 123140740, 123141748, 123169450, 123180734, 123182679, 123182756, 123186854, 606367; fructokinase: 123062886, 123071743, 123072942, 123073531, 123080073, 123104309, 123108246, 123112568, 123114033, 123114034, 123117517, 123122065, 123147584, 123150028, 123156616, 123157097, 123164926, 123165750.
- D-Fructose 1-phosphate <=> Glycerone phosphate. D-Fructose 1-phosphate <=> Glycerone phosphate + D-Glyceraldehyde (R02568, EC 4.1.2.13). Catalysed by fructose-bisphosphate aldolase, class I: 100415821, 123059824, 123062806, 123062809, 123071650, 123071651, 123076846, 123079984, 123079989, 123079991, 123086572, 123091418, 123102769, 123111000, 123120002, 123148234, 123157039, 123165514, 542930.
- alpha-D-Glucose <=> beta-D-Glucose (R01602, EC 5.1.3.3). Catalysed by aldose 1-epimerase: 123041484, 123044310, 123045648, 123045649, 123045650, 123045651, 123045652, 123049463, 123049464, 123049465, 123052184, 123053520, 123053522, 123053523, 123053524, 123058951, 123066102, 123075172, 123148620, 123157165, 123157961, 123169127, 123169128, 123169334, 123185565, 123185566, 123185567, 123188048, 123189413, 123189414, 123189415, 123189416.
- beta-D-Glucose <=> beta-D-Glucose 6-phosphate. ATP + beta-D-Glucose <=> ADP + beta-D-Glucose 6-phosphate (R01600, EC 2.7.1.1). Catalysed by hexokinase: 123041226, 123043050, 123050951, 123060383, 123061949, 123062028, 123063415, 123063624, 123064602, 123068920, 123070644, 123070748, 123072397, 123077437, 123079140, 123080638, 123092442, 123115324, 123140702, 123140740, 123141748, 123169450, 123180734, 123182679, 123182756, 123186854, 606367.
- CTP <=> CMP. CTP + H2O <=> CMP + Diphosphate (R00515, EC 3.6.1.9). Catalysed by ectonucleotide pyrophosphatase/phosphodiesterase family member 1/3: 100682443, 123060344, 123076153.
- CMP <=> Cytidine. CMP + H2O <=> Cytidine + Orthophosphate (R00511, EC 3.1.3.5, 3.1.3.91). Catalysed by 5'/3'-nucleotidase: 123061748, 123070383, 123078843, 123136402, 123143912; 7-methylguanosine nucleotidase: 123104889, 123113176, 123122701.
- Cytidine <=> Uridine. Cytidine + H2O <=> Uridine + Ammonia (R01878, EC 3.5.4.5). Catalysed by cytidine deaminase: 123061734, 123070366, 123078820.
- Uridine <=> Uracil. Uridine + H2O <=> Uracil + D-Ribose (R01080, EC 3.2.2.3). Catalysed by uridine nucleosidase: 123060242, 123068748, 123077250, 123107096, 123152926, 123155787, 123163831, 123180150, 123188590.
- Malonate <=> Malonyl-CoA. ATP + Malonate + CoA <=> AMP + Diphosphate + Malonyl-CoA (R12300, EC 6.2.1.76, 6.2.1.-). Catalysed by malonyl-CoA/methylmalonyl-CoA synthetase: 123062128, 123070852, 123079242.
- Uracil <=> Pseudouridine 5'-phosphate. Uracil + D-Ribose 5-phosphate <=> Pseudouridine 5'-phosphate + H2O (R01055, EC 4.2.1.70). Catalysed by pseudouridylate synthase: 123084704, 123093400, 123098675.
- CMP <=> Cytidine. ATP + Cytidine <=> ADP + CMP (R00513, EC 2.7.1.48). Catalysed by uridine kinase: 123086638, 123091341, 123096314, 123104303, 123112559, 123122058, 123128143, 123137939, 123145237, 123151749, 123157184, 123166086.
- CMP <=> Cytidine. UTP + Cytidine <=> UDP + CMP (R00516). Catalysed by uridine kinase: 123086638, 123091341, 123096314, 123104303, 123112559, 123122058, 123128143, 123137939, 123145237, 123151749, 123157184, 123166086.
- CMP <=> Cytidine. GTP + Cytidine <=> GDP + CMP (R00517, EC 2.7.1.48). Catalysed by uridine kinase: 123086638, 123091341, 123096314, 123104303, 123112559, 123122058, 123128143, 123137939, 123145237, 123151749, 123157184, 123166086.
- CMP <=> Cytidine. dATP + Cytidine <=> dADP + CMP (R01548). Catalysed by uridine kinase: 123086638, 123091341, 123096314, 123104303, 123112559, 123122058, 123128143, 123137939, 123145237, 123151749, 123157184, 123166086.
- CMP <=> Cytidine. dGTP + Cytidine <=> dGDP + CMP (R02091). Catalysed by uridine kinase: 123086638, 123091341, 123096314, 123104303, 123112559, 123122058, 123128143, 123137939, 123145237, 123151749, 123157184, 123166086.
- CMP <=> Cytidine. dCTP + Cytidine <=> dCDP + CMP (R02371). Catalysed by uridine kinase: 123086638, 123091341, 123096314, 123104303, 123112559, 123122058, 123128143, 123137939, 123145237, 123151749, 123157184, 123166086.
- CMP <=> Cytidine. dUTP + Cytidine <=> dUDP + CMP (R02372). Catalysed by uridine kinase: 123086638, 123091341, 123096314, 123104303, 123112559, 123122058, 123128143, 123137939, 123145237, 123151749, 123157184, 123166086.
- CTP <=> CDP. CTP + H2O <=> CDP + Orthophosphate (R00569, EC 3.6.1.5). Catalysed by apyrase: 123132149, 123136181, 123143692, 123159880; apyrase: 123039956, 123039970, 123043656, 123048210, 123051528, 123076049, 123085755, 123089740, 123089741, 123092247, 123093873, 123097584, 123099094, 123099191, 123106054, 123106157, 123152142, 123161121, 123161973, 123162531, 123166681, 123184231, 123187448.
- CDP <=> CMP. ATP + CMP <=> ADP + CDP (R00512, EC 2.7.4.14). Catalysed by UMP-CMP kinase: 123043242, 123044142, 123051111, 123052021, 123058103, 123065110, 123077681, 123151068, 123156352, 123164113, 123187059, 123187890.
- CDP <=> CMP. CDP + H2O <=> CMP + Orthophosphate (R00514, EC 3.6.1.5). Catalysed by apyrase: 123132149, 123136181, 123143692, 123159880; apyrase: 123039956, 123039970, 123043656, 123048210, 123051528, 123076049, 123085755, 123089740, 123089741, 123092247, 123093873, 123097584, 123099094, 123099191, 123106054, 123106157, 123152142, 123161121, 123161973, 123162531, 123166681, 123184231, 123187448.
- dCTP <=> dCMP. dCTP + H2O <=> dCMP + Diphosphate (R01668, EC 3.6.1.12). Catalysed by dCTP diphosphatase: 123041311, 123041697, 123049667, 123053065, 123185761, 123188971.
- UTP <=> UDP. UTP + H2O <=> UDP + Orthophosphate (R00159, EC 3.6.1.5). Catalysed by apyrase: 123132149, 123136181, 123143692, 123159880; apyrase: 123039956, 123039970, 123043656, 123048210, 123051528, 123076049, 123085755, 123089740, 123089741, 123092247, 123093873, 123097584, 123099094, 123099191, 123106054, 123106157, 123152142, 123161121, 123161973, 123162531, 123166681, 123184231, 123187448.
- dUDP <=> dUMP. ATP + dUMP <=> ADP + dUDP (R02098, EC 2.7.4.9). Catalysed by dTMP kinase: 123044035, 123051913, 123187795.
- dUMP <=> dCMP. dCMP + H2O <=> dUMP + Ammonia (R01663, EC 3.5.4.12). Catalysed by dCMP deaminase: 123062161, 123070885, 123079275.
- Cadaverine <=> 5-Aminopentanal. Cadaverine + H2O + Oxygen <=> 5-Aminopentanal + Ammonia + Hydrogen peroxide (R06740, EC 1.4.3.21). Catalysed by primary-amine oxidase: 123043469, 123045745, 123051330, 123053625, 123084804, 123093281, 123098548, 123130639, 123134174, 123144681, 123189518.
- (S)-2,3,4,5-Tetrahydropyridine-2-carboxylate <=> L-Pipecolate. L-Pipecolate + Oxygen <=> (S)-2,3,4,5-Tetrahydropyridine-2-carboxylate + Hydrogen peroxide (R02204, EC 1.5.3.7). Catalysed by sarcosine oxidase / L-pipecolate oxidase: 123060626, 123104245, 123104246, 123112501, 123112502, 123116451, 123122007, 123122008, 123137633, 123182429.
- L-Serine <=> D-Serine (R00589, EC 5.1.1.18). Catalysed by serine racemase: 123046374, 123049764, 123190110.
- L-Serine <=> 5,10-Methylenetetrahydromethanopterin. L-Serine + 5,6,7,8-Tetrahydromethanopterin <=> 5,10-Methylenetetrahydromethanopterin + Glycine + H2O (R09099, EC 2.1.2.1). Catalysed by glycine hydroxymethyltransferase: 123046970, 123052367, 123054800, 123062770, 123071594, 123079940, 123086926, 123091051, 123096060, 123128436, 123181675, 123190643.
- Chitin <=> N-Acetyl-D-glucosamine. Chitin + H2O <=> N-Acetyl-D-glucosamine + Chitin (R01206, EC 3.2.1.14). Catalysed by chitinase: 100125738, 123040132, 123041327, 123042129, 123042132, 123045882, 123048416, 123049325, 123049982, 123050080, 123053753, 123053754, 123053755, 123055497, 123057042, 123058422, 123058744, 123058807, 123058808, 123058811, 123058812, 123058814, 123058815, 123062676, 123062680, 123062699, 123064491, 123065498, 123065871, 123065873, 123065965, 123065967, 123065968, 123065969, 123065970, 123065973, 123071496, 123074598, 123075008, 123075012, 123075014, 123079633, 123079830, 123079834, 123079836, 123079856, 123086362, 123086402, 123091779, 123096873, 123096880, 123107501, 123116639, 123125233, 123130226, 123130666, 123133608, 123134222, 123141024, 123141026, 123141514, 123146868, 123154549, 123160246, 123161503, 123163156, 123171061, 123179974, 123184354, 123184458, 123186134, 123186135, 123186137, 123186138, 123186139, 123189632, 123189633, 123189634, 123191357, 123191709, 542839, 542997, 543492; basic endochitinase B: 123042984, 123043226, 123051355, 123054945, 123055413, 123055414, 123055415, 123055416, 123055418, 123061816, 123070508, 123078918, 123078920, 123100486, 123107887, 123107888, 123108312, 123117018, 123117042, 123125582, 123125608, 123131995, 123132005, 123132012, 123147162, 123147195, 123149766, 123149767, 123158685, 123158887, 123158906, 123161016, 123161018, 123161061, 123162155, 123164254, 123164255, 123164256, 123164258, 123169318, 123169733, 123171321, 123175793, 123181557, 123181558, 123186778, 123187038, 542775, 542779, 542780.
- Chitin <=> Chitobiose. Chitin + H2O <=> Chitobiose + Chitin (R02334, EC 3.2.1.14). Catalysed by chitinase: 100125738, 123040132, 123041327, 123042129, 123042132, 123045882, 123048416, 123049325, 123049982, 123050080, 123053753, 123053754, 123053755, 123055497, 123057042, 123058422, 123058744, 123058807, 123058808, 123058811, 123058812, 123058814, 123058815, 123062676, 123062680, 123062699, 123064491, 123065498, 123065871, 123065873, 123065965, 123065967, 123065968, 123065969, 123065970, 123065973, 123071496, 123074598, 123075008, 123075012, 123075014, 123079633, 123079830, 123079834, 123079836, 123079856, 123086362, 123086402, 123091779, 123096873, 123096880, 123107501, 123116639, 123125233, 123130226, 123130666, 123133608, 123134222, 123141024, 123141026, 123141514, 123146868, 123154549, 123160246, 123161503, 123163156, 123171061, 123179974, 123184354, 123184458, 123186134, 123186135, 123186137, 123186138, 123186139, 123189632, 123189633, 123189634, 123191357, 123191709, 542839, 542997, 543492; basic endochitinase B: 123042984, 123043226, 123051355, 123054945, 123055413, 123055414, 123055415, 123055416, 123055418, 123061816, 123070508, 123078918, 123078920, 123100486, 123107887, 123107888, 123108312, 123117018, 123117042, 123125582, 123125608, 123131995, 123132005, 123132012, 123147162, 123147195, 123149766, 123149767, 123158685, 123158887, 123158906, 123161016, 123161018, 123161061, 123162155, 123164254, 123164255, 123164256, 123164258, 123169318, 123169733, 123171321, 123175793, 123181557, 123181558, 123186778, 123187038, 542775, 542779, 542780.
- Chitobiose <=> N-Acetyl-D-glucosamine. Chitobiose + H2O <=> 2 N-Acetyl-D-glucosamine (R00022, EC 3.2.1.52). Catalysed by hexosaminidase: 123041089, 123049096, 123055958, 123062898, 123071757, 123080086, 123092947, 123098218, 123105862, 123133269, 123180066, 123182032, 123185045, 123187816.
- Uroporphyrinogen I <=> Coproporphyrinogen I. Uroporphyrinogen I <=> Coproporphyrinogen I + 4 CO2 (R04972, EC 4.1.1.37). Catalysed by uroporphyrinogen decarboxylase: 123078601.
- Protoporphyrin <=> Magnesium protoporphyrin. ATP + Protoporphyrin + Magnesium cation + H2O <=> ADP + Orthophosphate + Magnesium protoporphyrin + 2 H+ (R03877, EC 6.6.1.1). Catalysed by magnesium chelatase subunit H: 123051777, 123187682.
- Magnesium protoporphyrin <=> Magnesium protoporphyrin monomethyl ester. S-Adenosyl-L-methionine + Magnesium protoporphyrin <=> S-Adenosyl-L-homocysteine + Magnesium protoporphyrin monomethyl ester (R04237, EC 2.1.1.11). Catalysed by magnesium-protoporphyrin O-methyltransferase: 123166960.
- Links NADPH + Magnesium protoporphyrin monomethyl ester and NADP+ + Divinylprotochlorophyllide. Magnesium protoporphyrin monomethyl ester + 3 NADPH + 3 H+ + 3 Oxygen <=> Divinylprotochlorophyllide + 3 NADP+ + 5 H2O (R10068, EC 1.14.13.81). Catalysed by magnesium-protoporphyrin IX monomethyl ester (oxidative) cyclase: 100037649, 123061131, 123078196.
- Protochlorophyllide <=> Chlorophyllide. Chlorophyllide + NADP+ <=> Protochlorophyllide + NADPH + H+ (R03845, EC 1.3.1.33). Catalysed by protochlorophyllide reductase: 123047417, 123047424, 123055219, 123122747, 123181244, 123191057.
- Chlorophyllide <=> Chlorophyll a. Chlorophyll a + H2O <=> Chlorophyllide + Phytol (R05618, EC 3.1.1.14). Catalysed by chlorophyllase: 123104759, 123125412, 123129881, 123133036.
- Chlorophyllide <=> Chlorophyll a. Chlorophyllide + Phytyl diphosphate <=> Chlorophyll a + Diphosphate (R06284, EC 2.5.1.62). Catalysed by chlorophyll/bacteriochlorophyll a synthase: 123052740, 123129081, 123181728.
- Chlorophyllide <=> 7(1)-Hydroxychlorophyllide a. Chlorophyllide + Oxygen + NADPH + H+ <=> 7(1)-Hydroxychlorophyllide a + H2O + NADP+ (R08203, EC 1.14.13.122). Catalysed by chlorophyllide a oxygenase: 123063545, 123072674, 123080857.
- 7(1)-Hydroxychlorophyllide a <=> Chlorophyllide b. 7(1)-Hydroxychlorophyllide a + Oxygen + NADPH + H+ <=> Chlorophyllide b + 2 H2O + NADP+ (R08204, EC 1.14.13.122). Catalysed by chlorophyllide a oxygenase: 123063545, 123072674, 123080857.
- Heme <=> Heme O. Heme + H2O + trans,trans-Farnesyl diphosphate <=> Heme O + Diphosphate (R07411, EC 2.5.1.141). Catalysed by heme o synthase: 123132076, 123136105, 123143613, 123166069.
- Heme O <=> Heme A. Heme O + H2O + 2 Acceptor <=> Heme A + 2 Reduced acceptor (R07412, EC 1.17.99.9). Catalysed by heme a synthase: 123151936, 123160967, 123169072.
- L-Proline <=> Hydroxyproline. L-Proline + 2-Oxoglutarate + Oxygen <=> Hydroxyproline + Succinate + CO2 (R01252, EC 1.14.11.2). Catalysed by prolyl 4-hydroxylase: 123044053, 123045230, 123047415, 123053064, 123060535, 123069093, 123069094, 123077613, 123077614, 123084812, 123093272, 123098543, 123105116, 123108080, 123113408, 123113799, 123117164, 123122757, 123122926, 123123298, 123129127, 123135208, 123146290, 123180842, 123181243, 123188972.
- Hydroxyproline <=> L-1-Pyrroline-3-hydroxy-5-carboxylate. Hydroxyproline + NAD+ <=> L-1-Pyrroline-3-hydroxy-5-carboxylate + NADH + H+ (R03291, EC 1.5.1.2). Catalysed by pyrroline-5-carboxylate reductase: 123080685, 606347.
- Hydroxyproline <=> L-1-Pyrroline-3-hydroxy-5-carboxylate. Hydroxyproline + NADP+ <=> L-1-Pyrroline-3-hydroxy-5-carboxylate + NADPH + H+ (R03293, EC 1.5.1.2). Catalysed by pyrroline-5-carboxylate reductase: 123080685, 606347.
- alpha-D-Ribose 1-phosphate <=> D-Ribose 5-phosphate (R01057, EC 5.4.2.2). Catalysed by phosphoglucomutase: 123087100, 123095877, 543348.
- UMP <=> UTP. UTP + H2O <=> UMP + Diphosphate (R00662, EC 3.6.1.9). Catalysed by ectonucleotide pyrophosphatase/phosphodiesterase family member 1/3: 100682443, 123060344, 123076153.
- UMP <=> Uridine. UMP + H2O <=> Uridine + Orthophosphate (R00963, EC 3.1.3.5). Catalysed by 5'/3'-nucleotidase: 123061748, 123070383, 123078843, 123136402, 123143912.
- UMP <=> Uracil. UMP + Diphosphate <=> Uracil + 5-Phospho-alpha-D-ribose 1-diphosphate (R00966, EC 2.4.2.9). Catalysed by uracil phosphoribosyltransferase: 123058690, 123135740, 123182225.
- UMP <=> Uridine. UTP + Uridine <=> UDP + UMP (R00967). Catalysed by uridine kinase: 123086638, 123091341, 123096314, 123104303, 123112559, 123122058, 123128143, 123137939, 123145237, 123151749, 123157184, 123166086.
- UMP <=> Uridine. GTP + Uridine <=> GDP + UMP (R00968, EC 2.7.1.48). Catalysed by uridine kinase: 123086638, 123091341, 123096314, 123104303, 123112559, 123122058, 123128143, 123137939, 123145237, 123151749, 123157184, 123166086.
- UMP <=> Uridine. ITP + Uridine <=> IDP + UMP (R00970). Catalysed by uridine kinase: 123086638, 123091341, 123096314, 123104303, 123112559, 123122058, 123128143, 123137939, 123145237, 123151749, 123157184, 123166086.
- UMP <=> Uridine. dGTP + Uridine <=> dGDP + UMP (R01880). Catalysed by uridine kinase: 123086638, 123091341, 123096314, 123104303, 123112559, 123122058, 123128143, 123137939, 123145237, 123151749, 123157184, 123166086.
- UMP <=> Uridine. dTTP + Uridine <=> dTDP + UMP (R02097). Catalysed by uridine kinase: 123086638, 123091341, 123096314, 123104303, 123112559, 123122058, 123128143, 123137939, 123145237, 123151749, 123157184, 123166086.
- UMP <=> Uridine. dCTP + Uridine <=> dCDP + UMP (R02327). Catalysed by uridine kinase: 123086638, 123091341, 123096314, 123104303, 123112559, 123122058, 123128143, 123137939, 123145237, 123151749, 123157184, 123166086.
- UMP <=> Uridine. dUTP + Uridine <=> dUDP + UMP (R02332). Catalysed by uridine kinase: 123086638, 123091341, 123096314, 123104303, 123112559, 123122058, 123128143, 123137939, 123145237, 123151749, 123157184, 123166086.
- Riboflavin <=> FMN. FMN + H2O <=> Riboflavin + Orthophosphate (R00548, EC 3.1.3.102, 3.1.3.2). Catalysed by tartrate-resistant acid phosphatase type 5: 123041625, 123049594, 123098121; FMN hydrolase / 5-amino-6-(5-phospho-D-ribitylamino)uracil phosphatase: 123086883, 123091098, 123096098; riboflavin kinase / FMN hydrolase: 123044925, 123062102, 123070831, 123074766, 123079221, 123120214, 123180975.
- FAD <=> FMN. FAD + H2O <=> AMP + FMN (R00160, EC 3.6.1.18, 3.6.1.9). Catalysed by ectonucleotide pyrophosphatase/phosphodiesterase family member 1/3: 100682443, 123060344, 123076153; ADP-ribose/FAD diphosphatase: 123104747, 123113034, 123122545.
- Thiamin diphosphate <=> Thiamin monophosphate. Thiamin diphosphate + H2O <=> Thiamin monophosphate + Orthophosphate (R00615, EC 3.6.1.-). Catalysed by ribosome biogenesis GTPase / thiamine phosphate phosphatase: 123045288, 123053126, 123189033.
- Thiamin diphosphate <=> Thiamin triphosphate. Thiamin diphosphate + ADP <=> Thiamin triphosphate + AMP (R11319, EC 2.7.4.3). Catalysed by adenylate kinase: 123047327, 123055129, 123079179, 123093588, 123098861, 123102920, 123105801, 123110928, 123119954, 123127418, 123131972, 123136018, 123143494, 123147517, 123147626, 123148246, 123156879, 123160285, 123160585, 123164178, 123167186, 123167946, 123190983.
- 1-Phosphatidyl-D-myo-inositol <=> Inositol 1-phosphate. 1-Phosphatidyl-D-myo-inositol + H2O <=> Inositol 1-phosphate + 1,2-Diacyl-sn-glycerol (R03332, EC 3.1.4.11, 3.1.4.3). Catalysed by phospholipase C: 123059070, 123060209, 123063476, 123068704, 123072550, 123072552, 123077215, 123080764, 123087354, 123087843, 123090576, 123095619, 123105751, 123114074, 123123572; phosphatidylinositol phospholipase C, delta: 100682454, 100682515, 123051379, 123085567, 123092464, 123097786, 123103237, 123111429, 123120543, 123187323, 123189441.
- Inositol 1-phosphate <=> myo-Inositol. Inositol 1-phosphate + H2O <=> myo-Inositol + Orthophosphate (R01185, EC 3.1.3.25). Catalysed by myo-inositol-1(or 4)-monophosphatase: 123079314, 123132624, 123136657, 123144155; inositol-phosphate phosphatase / L-galactose 1-phosphate phosphatase: 100415843, 123086122, 123097129; inositol-phosphate phosphatase / L-galactose 1-phosphate phosphatase / histidinol-phosphatase: 123060988, 123069600, 123078087.
- myo-Inositol + CDP-diacylglycerol <=> 1-Phosphatidyl-D-myo-inositol. CDP-diacylglycerol + myo-Inositol <=> CMP + 1-Phosphatidyl-D-myo-inositol (R01802, EC 2.7.8.11). Catalysed by CDP-diacylglycerol--inositol 3-phosphatidyltransferase: 123046787, 123054645, 123190493.
- 1-Phosphatidyl-D-myo-inositol <=> 1-Phosphatidyl-1D-myo-inositol 3-phosphate. ATP + 1-Phosphatidyl-D-myo-inositol <=> ADP + 1-Phosphatidyl-1D-myo-inositol 3-phosphate (R03362, EC 2.7.1.137). Catalysed by phosphatidylinositol 3-kinase: 123102279, 123110461, 123119462.
- 1-Phosphatidyl-D-myo-inositol <=> 1-Phosphatidyl-1D-myo-inositol 3-phosphate. 1-Phosphatidyl-1D-myo-inositol 3-phosphate + H2O <=> 1-Phosphatidyl-D-myo-inositol + Orthophosphate (R03363, EC 3.1.3.67). Catalysed by phosphatidylinositol-3,4,5-trisphosphate 3-phosphatase and dual-specificity protein phosphatase PTEN: 123102871, 123111002, 123119935.
- 1-Phosphatidyl-D-myo-inositol <=> 1-Phosphatidyl-1D-myo-inositol 4-phosphate. 1-Phosphatidyl-1D-myo-inositol 4-phosphate + H2O <=> 1-Phosphatidyl-D-myo-inositol + Orthophosphate (R11680, EC 3.1.3.-). Catalysed by phosphatidylinositol 4-phosphatase: 123068473, 123085572, 123092456, 123097781, 123103671, 123146170, 123179879, 123183133, 123185757.
- (GlcN)1 (Ino(acyl)-P)1 (Man)4 (EtN)1 (P)1 <=> (GlcN)1 (Ino(acyl)-P)1 (Man)4 (EtN)2 (P)2. Phosphatidylethanolamine + G00140 <=> 1,2-Diacyl-sn-glycerol + G00141 (R05923, EC 2.7.-.-). Catalysed by GPI ethanolamine phosphate transferase 2/3 subunit F: 123093576, 123098846, 123105784; GPI ethanolamine phosphate transferase 3 subunit O: 123102623.
- (GlcN)1 (Ino(acyl)-P)1 (Man)4 (EtN)2 (P)2 <=> (GlcN)1 (Ino(acyl)-P)1 (Man)4 (EtN)3 (P)3. Phosphatidylethanolamine + G00141 <=> 1,2-Diacyl-sn-glycerol + G00151 (R05924, EC 2.7.-.-). Catalysed by GPI ethanolamine phosphate transferase 2/3 subunit F: 123093576, 123098846, 123105784; ethanolamine phosphate transferase 2 subunit G: 123145771.
- Menaquinone <=> Menaquinol. Menaquinone + H+ + NADH <=> Menaquinol + NAD+ (R02964, EC 1.6.5.2). Catalysed by NAD(P)H dehydrogenase (quinone): 123041286, 123043477, 123043824, 123048813, 123049278, 123049279, 123051690, 123061454, 123062269, 123071027, 123079401, 123081838, 123094951, 123100024, 123105020, 123113309, 123119003, 123122824, 123138602, 123152487, 123153312, 123161194, 123161883, 123168358, 123169998, 123180873, 123182518, 123184820, 123184821, 123185340, 123185341, 123185342, 123185343.
- 2-Polyprenyl-6-methoxyphenol <=> 2-Polyprenyl-6-methoxy-1,4-benzoquinone. 2-Polyprenyl-6-methoxyphenol + Oxygen <=> 2-Polyprenyl-6-methoxy-1,4-benzoquinone + H2O (R08773, EC 1.14.13.-). Catalysed by 4-hydroxy-3-polyprenylbenzoate 5-hydroxylase / 2-methoxy-6-polyprenylphenol 4-hydroxylase: 123084128, 123087733, 123114196, 123123683.
- 2-Polyprenyl-6-methoxy-1,4-benzoquinone <=> 2-Polyprenyl-3-methyl-6-methoxy-1,4-benzoquinone. 2-Polyprenyl-6-methoxy-1,4-benzoquinone + S-Adenosyl-L-methionine <=> 2-Polyprenyl-3-methyl-6-methoxy-1,4-benzoquinone + S-Adenosyl-L-homocysteine (R08774). Catalysed by 2-methoxy-6-polyprenyl-1,4-benzoquinol methylase: 123047002, 123054837, 123190680.
- L-Homocysteine <=> L-Methionine. S-Methyl-L-methionine + L-Homocysteine <=> 2 L-Methionine (R11063, EC 2.1.1.10). Catalysed by homocysteine S-methyltransferase: 123062208, 123070948, 123074822, 123085147, 123092940, 123098214, 123102264, 123110477, 123119451.
- UDP-N-acetylmuramoyl-L-alanyl-D-glutamyl-6-carboxy-L-lysyl-D-alanyl-D-alanine <=> Undecaprenyl-diphospho-N-acetylmuramoyl-L-alanyl-D-glutamyl-meso-2,6-diaminopimeloyl-D-alanyl-D-alanine. UDP-N-acetylmuramoyl-L-alanyl-D-glutamyl-6-carboxy-L-lysyl-D-alanyl-D-alanine + di-trans,poly-cis-Undecaprenyl phosphate <=> UMP + Undecaprenyl-diphospho-N-acetylmuramoyl-L-alanyl-D-glutamyl-meso-2,6-diaminopimeloyl-D-alanyl-D-alanine (R05630, EC 2.7.8.13). Catalysed by phospho-N-acetylmuramoyl-pentapeptide-transferase: 123077754.
- UDP-glucose <=> D-Glucose 1-phosphate. UDP-glucose + H2O <=> UMP + D-Glucose 1-phosphate (R00287, EC 3.6.1.9). Catalysed by ectonucleotide pyrophosphatase/phosphodiesterase family member 1/3: 100682443, 123060344, 123076153.
- Sucrose <=> D-Glucose + D-Fructose. Sucrose + H2O <=> D-Fructose + D-Glucose (R00801, EC 3.2.1.20, 3.2.1.26). Catalysed by alpha-glucosidase: 123038235, 123042670, 123042672, 123042674, 123050568, 123050570, 123050572, 123149090, 123156676, 123165524, 123174132, 123186535, 123186537, 123186538; beta-fructofuranosidase: 101290655, 101290686, 123042286, 123045409, 123046145, 123051169, 123054030, 123059883, 123068213, 123068294, 123076790, 123086954, 123087505, 123094423, 123098738, 123099062, 123099536, 123106016, 123123947, 123134891, 123160910, 123186241, 123189157, 123189916, 123190609, 543415.
- alpha,alpha-Trehalose <=> D-Glucose. alpha,alpha-Trehalose + H2O <=> 2 D-Glucose (R00010, EC 3.2.1.28). Catalysed by alpha,alpha-trehalase: 123049002, 123124209, 123168174.
- UDP-glucose <=> Sucrose. UDP-glucose + D-Fructose <=> UDP + Sucrose (R00806, EC 2.4.1.13). Catalysed by sucrose synthase: 123046325, 123048524, 123052082, 123054180, 123083644, 123085854, 123088341, 123092190, 123097521, 123129210, 123140133, 123146364, 123149843, 123150330, 123151259, 123160342, 123164468, 123165873, 123167316, 123187938, 123190070, 542972, 543390.
- UDP-glucose <=> alpha,alpha'-Trehalose 6-phosphate. UDP-glucose + alpha-D-Glucose 6-phosphate <=> UDP + alpha,alpha'-Trehalose 6-phosphate (R02737, EC 2.4.1.15). Catalysed by trehalose 6-phosphate synthase/phosphatase: 100270668, 123062055, 123063286, 123063345, 123079168, 123085122, 123092913, 123098192, 123102876, 123103683, 123111038, 123111908, 123120080, 123121462, 123128724, 123138946, 123140184, 123140281, 123145852, 123180210, 123180212, 123182644, 123189016.
- alpha,alpha'-Trehalose 6-phosphate <=> alpha,alpha-Trehalose. alpha,alpha'-Trehalose 6-phosphate + H2O <=> alpha,alpha-Trehalose + Orthophosphate (R02778, EC 3.1.3.12). Catalysed by trehalose 6-phosphate phosphatase: 123040967, 123040969, 123040970, 123041808, 123044196, 123048990, 123049769, 123051747, 123052019, 123052020, 123060233, 123077236, 123103605, 123111822, 123121376, 123127718, 123127938, 123128341, 123137693, 123138189, 123141792, 123145030, 123150159, 123159156, 123166268, 123181612, 123184974, 123185865, 123187886, 123187888, 123191582; trehalose 6-phosphate synthase/phosphatase: 100270668, 123062055, 123063286, 123063345, 123079168, 123085122, 123092913, 123098192, 123102876, 123103683, 123111038, 123111908, 123120080, 123121462, 123128724, 123138946, 123140184, 123140281, 123145852, 123180210, 123180212, 123182644, 123189016.

Name of this pathway: Metabolic pathways - Triticum aestivum (bread wheat)
KEGG pathway taes01100
